output (mishakula-group/BioEMMA_article): L-Ndelta-acetylornithine biosynthesis
Organism: an organism or community that the file does not name
7 reactions and 9 genes.

reaction | equation | compartment | EC | gene rule | PMID
ATP:L-glutamate 5-phosphotransferase | ATP + L-Glutamate ⇌ ADP + L-Glutamyl 5-phosphate | cytosol | 2.7.2.11 | GJPNBCKF_03763 | -
L-glutamate-5-semialdehyde:NADP+ 5-oxidoreductase (phosphorylating) | H+ + NADPH + L-Glutamyl 5-phosphate → Phosphate + NADP + L-Glutamate5-semialdehyde | cytosol | 1.2.1.41 | GJPNBCKF_03764 | -
L-glutamate 5-semialdehyde dehydratase (spontaneous) | L-Glutamate5-semialdehyde → H2O + H+ + 1-Pyrroline-5-carboxylate | cytosol | - | - | -
L-Arginine amidinohydrolase | H2O + L-Arginine → Ornithine + Urea | cytosol | 3.5.3.1 | - | -
(S)-4-Amino-5-oxopentanoate:NADP+ 5-oxidoreductase | NADPH + L-Glutamyl 1-phosphate → Phosphate + NADP + L-Glutamate1-semialdehyde | cytosol | 1.2.1.41 | GJPNBCKF_03764 | -
L-erythro-4-Hydroxyglutamate:NAD+ oxidoreductase | 2 H+ + NADH + 4-Hydroxy-L-glutamate ⇌ H2O + NAD + L-4-Hydroxyglutamatesemialdehyde | cytosol | 1.5.5.2 | GJPNBCKF_00715 or GJPNBCKF_03039 or GJPNBCKF_03409 or GJPNBCKF_03616 or GJPNBCKF_04011 or GJPNBCKF_04182 | -
proline oxidase | L-Proline + Ubiquinone-8 → H+ + 1-Pyrroline-5-carboxylate + Ubiquinol-8 | cytosol | 1.5.5.2 | GJPNBCKF_02458 or GJPNBCKF_03616 | -